One subsystem of AGORA2 Bacteroides eggerthii 1 2 48FAA, a genome-scale metabolic model of Bacteroides eggerthii 1 2 48FAA, version 2.01: 11 reactions and 9 genes.

1. Cobinamide adenyltransferase, EC 2.5.1.17
   ATP + Cobinamide + H+ ⇌ Adenosyl cobinamide + triphosphate(5-)  (cytosol)
   Genes: 665953.3.peg.2792
   MetaNetX MNXR81868

2. Adenosyl cobinamide kinase, EC 2.7.1.156
   Adenosyl cobinamide + ATP → Adenosyl cobinamide phosphate + ADP + H+  (cytosol)
   Genes: 665953.3.peg.3410
   MetaNetX MNXR81559

3. Adenosyl cobinamide phosphate guanyltransferase, EC 2.7.1.156
   Adenosyl cobinamide phosphate + GTP + H+ → Adenosine-GDP-cobinamide + Diphosphate  (cytosol)
   Genes: 665953.3.3410_35.peg
   MetaNetX MNXR356

4. Adenosylcobalamin 5-phosphate synthase, EC 3.1.3.73
   Adenosine-GDP-cobinamide + N1-(alpha-D-ribosyl)-5,6-dimethylbenzimidazole → Adenosylcobalamin + GMP + H+  (cytosol)
   Genes: 665953.3.3408_38.peg
   MetaNetX MNXR81563

5. cob(I)alamin adenosyltransferase, EC 2.5.1.17
   ATP + Cob(I)alamin + H+ ⇌ Adenosylcobalamin + triphosphate(5-)  (cytosol)
   Genes: 665953.3.peg.2792
   MetaNetX MNXR81874

6. Adenosyl cobinamide kinase (GTP), EC 2.7.1.156
   Adenosyl cobinamide + GTP → Adenosyl cobinamide phosphate + GDP + H+  (cytosol)
   Genes: 665953.3.peg.3410
   MetaNetX MNXR85460

7. cob(I)yrinic acid a,c-diamide adenosyltransferase, EC 2.5.1.17
   ATP + Cob(I)yrinate a,c diamide + H+ → Adenosyl cobyrinate diamide + triphosphate(5-)  (cytosol)
   Genes: 665953.3.2792_31.peg
   MetaNetX MNXR82082

8. adenosylcobyric acid synthase (glutamine-hydrolysing), EC 6.3.5.10
   Adenosyl cobyrinate diamide + 4 ATP + 4 L-glutamine + 4 H2O → adenosyl-cobyric acid + 4 ADP + 4 L-glutamate + 4 H+ + 4 phosphate  (cytosol)
   Genes: 665953.3.3407.peg
   MetaNetX MNXR81554

9. adenosylcobinamide-phosphate synthase, EC 6.3.1.10
   adenosyl-cobyric acid + D-1-Aminopropan-2-ol O-phosphate + ATP → Adenosyl cobinamide phosphate + ADP + H+ + phosphate  (cytosol)
   Genes: 665953.3.3406_33.peg
   MetaNetX MNXR469

10. alpha-ribazole 5-phosphate phosphatase, EC 3.1.3.-
   N1-(5-Phospho-alpha-D-ribosyl)-5,6-dimethylbenzimidazole + H2O → phosphate + N1-(alpha-D-ribosyl)-5,6-dimethylbenzimidazole  (cytosol)
   Genes: 665953.3.peg.3407
   MetaNetX MNXR4671

11. threonine-phosphate decarboxylase, EC 4.1.1.81
   H+ + L-Threonine O-3-phosphate → D-1-Aminopropan-2-ol O-phosphate + CO2  (cytosol)
   Genes: 665953.3.3405.peg
   MetaNetX MNXR5061

Subsystem: Vitamin B12 metabolism